Peptide metabolism in Escherichia coli 99 1781
Subsystem of AGORA2 Escherichia coli 99 1781, a genome-scale metabolic model of Escherichia coli 99 1781, version 2.01. It holds 18 reactions and 11 genes.

- L-alanyl-L-aspartate + H2O <=> L-alanine + L-aspartate in the cytosol. Hydrolysis of L-alanyl-L-aspartate (EC 3.4.11.23), encoded by (BC65_RS22175 or WP_001018194.1) or BC65_RS00050 or BC65_RS09110 or BC65_RS18190 or BC65_RS21730 or (BC65_RS18750 or BC65_RS0124375) or (BC65_RS08475 or WP_000133587.1) or (BC65_RS23365 or BC65_RS18750 or BC65_RS0124375). MetaNetX MNXR63966.
- L-alanyl-L-glutamine + H2O <=> L-alanine + L-glutamine in the cytosol. Hydrolysis of L-alanyl-L-glutamine (EC 3.4.11.23), encoded by (BC65_RS22175 or WP_001018194.1) or BC65_RS00050 or BC65_RS09110 or BC65_RS18190 or BC65_RS21730 or (BC65_RS0124375 or BC65_RS18750) or (WP_000133587.1 or BC65_RS08475) or (BC65_RS18750 or BC65_RS0124375 or BC65_RS23365). MetaNetX MNXR63967.
- L-alanyl-L-glutamate + H2O <=> L-alanine + L-glutamate in the cytosol. Hydrolysis of L-alanyl-L-glutamate (EC 3.4.11.23), encoded by (BC65_RS22175 or WP_001018194.1) or BC65_RS00050 or BC65_RS09110 or BC65_RS18190 or BC65_RS21730 or (BC65_RS0124375 or BC65_RS18750) or (WP_000133587.1 or BC65_RS08475) or (BC65_RS23365 or BC65_RS0124375 or BC65_RS18750). MetaNetX MNXR46338.
- L-alanylglycine + H2O <=> L-alanine + Glycine in the cytosol. Hydrolysis of L-alanylglycine (EC 3.4.11.23), encoded by (BC65_RS22175 or WP_001018194.1) or BC65_RS00050 or BC65_RS09110 or BC65_RS18190 or BC65_RS21730 or (BC65_RS18750 or BC65_RS0124375) or (BC65_RS08475 or WP_000133587.1) or (BC65_RS23365 or BC65_RS0124375 or BC65_RS18750). MetaNetX MNXR63968.
- L-alanyl-L-histidine + H2O <=> L-alanine + L-histidine in the cytosol. Hydrolysis of L-alanyl-L-histidine (EC 3.4.11.23), encoded by (WP_001018194.1 or BC65_RS22175) or BC65_RS00050 or BC65_RS09110 or BC65_RS18190 or BC65_RS21730 or (BC65_RS18750 or BC65_RS0124375) or (BC65_RS08475 or WP_000133587.1) or (BC65_RS23365 or BC65_RS18750 or BC65_RS0124375). MetaNetX MNXR63969.
- L-alanyl-L-leucine + H2O <=> L-alanine + L-leucine in the cytosol. Hydrolysis of L-alanyl-L-leucine (EC 3.4.11.23), encoded by (WP_001018194.1 or BC65_RS22175) or BC65_RS00050 or BC65_RS09110 or BC65_RS18190 or BC65_RS21730 or (BC65_RS18750 or BC65_RS0124375) or (WP_000133587.1 or BC65_RS08475) or (BC65_RS0124375 or BC65_RS18750 or BC65_RS23365). MetaNetX MNXR14387.
- L-alanyl-L-threonine + H2O <=> L-alanine + L-threonine in the cytosol. Hydrolysis of L-alanyl-L-threonine (EC 3.4.11.23), encoded by (WP_001018194.1 or BC65_RS22175) or BC65_RS00050 or BC65_RS09110 or BC65_RS18190 or BC65_RS21730 or (BC65_RS0124375 or BC65_RS18750) or (BC65_RS08475 or WP_000133587.1) or (BC65_RS18750 or BC65_RS0124375 or BC65_RS23365). MetaNetX MNXR80879.
- H2O + L-methionyl-L-alanine <=> L-alanine + L-methionine in the cytosol. Hydrolysis of L-methionyl-L-alanine (EC 3.4.11.23), encoded by (WP_001018194.1 or BC65_RS22175) or BC65_RS00050 or BC65_RS09110 or BC65_RS18190 or BC65_RS21730 or (BC65_RS0124375 or BC65_RS18750) or (BC65_RS08475 or WP_000133587.1) or (BC65_RS23365 or BC65_RS0124375 or BC65_RS18750). MetaNetX MNXR80876.
- Glycyl-L-methionine + H2O <=> Glycine + L-methionine in the cytosol. Hydrolysis of Glycyl-L-methionine (EC 3.4.11.23), encoded by (WP_001018194.1 or BC65_RS22175) or BC65_RS00050 or BC65_RS09110 or BC65_RS18190 or BC65_RS21730 or (BC65_RS0124375 or BC65_RS18750) or (BC65_RS08475 or WP_000133587.1) or (BC65_RS0124375 or BC65_RS18750 or BC65_RS23365). MetaNetX MNXR63965.
- Glycyl-L-asparagine + H2O <=> L-asparagine + Glycine in the cytosol. Hydrolysis of Glycyl-L-asparagine (EC 3.4.11.23), encoded by (WP_001018194.1 or BC65_RS22175) or BC65_RS00050 or BC65_RS09110 or BC65_RS18190 or BC65_RS21730 or (BC65_RS18750 or BC65_RS0124375) or (WP_000133587.1 or BC65_RS08475) or (BC65_RS23365 or BC65_RS0124375 or BC65_RS18750). MetaNetX MNXR63971.
- Glycyl-L-aspartate + H2O <=> L-aspartate + Glycine in the cytosol. Hydrolysis of Glycyl-L-aspartate (EC 3.4.11.23), encoded by (WP_001018194.1 or BC65_RS22175) or BC65_RS00050 or BC65_RS09110 or BC65_RS18190 or BC65_RS21730 or (BC65_RS18750 or BC65_RS0124375) or (WP_000133587.1 or BC65_RS08475) or (BC65_RS23365 or BC65_RS0124375 or BC65_RS18750). MetaNetX MNXR63975.
- Glycyl-L-glutamine + H2O <=> L-glutamine + Glycine in the cytosol. Hydrolysis of Glycyl-L-glutamine (EC 3.4.11.23), encoded by (WP_001018194.1 or BC65_RS22175) or BC65_RS00050 or BC65_RS09110 or BC65_RS18190 or BC65_RS21730 or (BC65_RS0124375 or BC65_RS18750) or (BC65_RS08475 or WP_000133587.1) or (BC65_RS23365 or BC65_RS18750 or BC65_RS0124375). MetaNetX MNXR63972.
- Glycyl-L-glutamate + H2O <=> L-glutamate + Glycine in the cytosol. Hydrolysis of Glycyl-L-glutamate (EC 3.4.11.23), encoded by (WP_001018194.1 or BC65_RS22175) or BC65_RS00050 or BC65_RS09110 or BC65_RS18190 or BC65_RS21730 or (BC65_RS0124375 or BC65_RS18750) or (BC65_RS08475 or WP_000133587.1) or (BC65_RS23365 or BC65_RS18750 or BC65_RS0124375). MetaNetX MNXR63973.
- Glycylleucine + H2O <=> Glycine + L-leucine in the cytosol. Hydrolysis of Glycylleucine (EC 3.4.11.2), encoded by (WP_001018194.1 or BC65_RS22175) or BC65_RS00050 or BC65_RS09110 or BC65_RS18190 or BC65_RS21730 or (BC65_RS18750 or BC65_RS0124375) or (BC65_RS08475 or WP_000133587.1) or (BC65_RS23365 or BC65_RS0124375 or BC65_RS18750). MetaNetX MNXR100349.
- Glycylphenylalanine + H2O <=> Glycine + L-phenylalanine in the cytosol. Hydrolysis of Glycylphenylalanine (EC 3.4.11.2), encoded by (BC65_RS22175 or WP_001018194.1) or BC65_RS00050 or BC65_RS09110 or BC65_RS18190 or BC65_RS21730 or (BC65_RS18750 or BC65_RS0124375) or (BC65_RS08475 or WP_000133587.1) or (BC65_RS23365 or BC65_RS0124375 or BC65_RS18750). MetaNetX MNXR100357.
- Glycylproline + H2O <=> Glycine + L-proline in the cytosol. Hydrolysis of Prolylglycine (EC 3.4.13.18), encoded by (WP_001018194.1 or BC65_RS22175) or BC65_RS00050 or BC65_RS09110 or BC65_RS18190 or BC65_RS21730 or (BC65_RS0124375 or BC65_RS18750) or (BC65_RS08475 or WP_000133587.1) or (BC65_RS23365 or BC65_RS18750 or BC65_RS0124375). MetaNetX MNXR100360.
- Glycyl-L-tyrosine + H2O <=> Glycine + L-tyrosine in the cytosol. Hydrolysis of Glycyl-L-tyrosine (EC 3.4.11.23), encoded by (WP_001018194.1 or BC65_RS22175) or BC65_RS00050 or BC65_RS09110 or BC65_RS18190 or BC65_RS21730 or (BC65_RS18750 or BC65_RS0124375) or (WP_000133587.1 or BC65_RS08475) or (BC65_RS18750 or BC65_RS0124375 or BC65_RS23365). MetaNetX MNXR29607.
- Gly-Cys + H2O => L-cysteine + Glycine in the cytosol. Gly-Cys aminopeptidase, encoded by (BC65_RS22175 or WP_001018194.1) or BC65_RS00050 or BC65_RS09110 or BC65_RS18190 or BC65_RS21730 or (BC65_RS18750 or BC65_RS0124375) or (BC65_RS08475 or WP_000133587.1) or (BC65_RS23365 or BC65_RS18750 or BC65_RS0124375). MetaNetX MNXR29604.

Genes: BC65_RS22175, WP_001018194.1, BC65_RS00050, BC65_RS09110, BC65_RS18190, BC65_RS21730, BC65_RS18750, BC65_RS0124375, BC65_RS08475, WP_000133587.1, BC65_RS23365